Citrate cycle (TCA cycle) in Roseburia intestinalis M50/1
Subsystem of Roseburia_intestinalis_M50/1_SEED_model (LuisSoares/MMinte), a genome-scale metabolic model of Roseburia intestinalis M50/1. It holds 4 reactions and 8 genes.
The model file names no subsystems; reactions are grouped by the subsystem or pathway that their identifiers have in BiGG, VMH, KEGG or MetaCyc, so a group may be only a fragment of its pathway.

reaction | equation | compartment | EC | gene rule | PMID
S malate hydro lyase fumarate forming | L-Malate <=> H2O + Fumarate | cytosol_0 | 4.2.1.2 | fig|657315.3.peg.406 or fig|657315.3.peg.404 | -
Isocitrate:NADP+ oxidoreductase (decarboxylating) | NADP + Isocitrate <=> NADPH + H+ + Oxalosuccinate | cytosol_0 | 1.1.1.42 | fig|657315.3.peg.3376 | -
oxalosuccinate carboxy lyase 2 oxoglutarate forming | H+ + Oxalosuccinate => CO2 + 2-Oxoglutarate | cytosol_0 | 1.1.1.42, 4.1.1.- | fig|657315.3.peg.3376 | -
acetyl CoA oxaloacetate C acetyltransferase thioester hydrolysing | H2O + Acetyl-CoA + Oxaloacetate => CoA + H+ + Citrate | cytosol_0 | 2.3.3.1, 2.3.3.16, 2.3.3.3 | (fig|657315.3.peg.3346 or fig|657315.3.peg.1627 or fig|657315.3.peg.3744) or (fig|657315.3.peg.301 or fig|657315.3.peg.1955) | -

Genes: fig|657315.3.peg.3376, fig|657315.3.peg.406, fig|657315.3.peg.404, fig|657315.3.peg.3346, fig|657315.3.peg.1627, fig|657315.3.peg.3744, fig|657315.3.peg.301, fig|657315.3.peg.1955